# Phenylalanine metabolism - Yersinia enterocolitica WA
KEGG pathway yew00360
Organism: Yersinia enterocolitica WA (Prokaryotes > Bacteria > Enterobacteria > Yersinia)
Genes are placed on KEGG's reference pathway by orthology. The organism may not use every step.
Class: Metabolism > Amino acid metabolism

Reactions
* Phenylpyruvate <=> L-Phenylalanine. L-Phenylalanine + 2-Oxoglutarate <=> Phenylpyruvate + L-Glutamate (R00694, EC 2.6.1.1, 2.6.1.57, 2.6.1.9). Catalysed by aspartate aminotransferase: aspC (CH47_1009); histidinol-phosphate aminotransferase: hisC (CH47_2118), CH47_2689; aromatic-amino-acid transaminase: tyrB (CH47_3950).
* D-Phenylalanine => Phenylpyruvate. D-Phenylalanine + H2O + Quinone <=> Phenylpyruvate + Ammonia + Hydroquinone (R01374, EC 1.4.5.1). Catalysed by D-amino-acid dehydrogenase: CH47_1707.
* L-Phenylalanine => N-Acetyl-L-phenylalanine. Acetyl-CoA + L-Phenylalanine <=> CoA + N-Acetyl-L-phenylalanine (R00693, EC 2.3.1.53). Catalysed by L-phenylalanine/L-methionine N-acetyltransferase: CH47_3708.
* L-Phenylalanine => trans-Cinnamate. L-Phenylalanine <=> trans-Cinnamate + Ammonia (R00697, EC 4.3.1.24). Catalysed by phenylalanine ammonia-lyase: CH47_2390.
